ecYeastGEM_LpH (SysBioChalmers/workshops): Amino sugar and nucleotide sugar metabolism
Organism: Saccharomyces cerevisiae S288C
64 reactions and 26 genes.

1. galactokinase (No1) (r_0458No1)
   ATP + D-galactose + 1.2456e-05 prot_P04385 => ADP + alpha-D-galactose 1-phosphate + H+  (cytoplasm)
   Genes: GAL1

2. galactose-1-phosphate uridylyltransferase (No1) (r_0459No1)
   alpha-D-galactose 1-phosphate + H+ + UTP + 7.716e-06 prot_P08431 => diphosphate + UDP-D-galactose  (cytoplasm)
   Genes: GAL7

3. UDPglucose 4-epimerase (reversible) (No1) (r_1070_REVNo1)
   UDP-D-galactose + 6.8083e-06 prot_P04397 => UDP-D-glucose  (cytoplasm)
   Genes: GAL10

4. UDPglucose 4-epimerase (No1) (r_1070No1)
   UDP-D-glucose + 6.8083e-06 prot_P04397 => UDP-D-galactose  (cytoplasm)
   Genes: GAL10

5. UDPglucose--hexose-1-phosphate uridylyltransferase (reversible) (No1) (r_1071_REVNo1)
   D-glucose 1-phosphate + UDP-D-galactose + 7.716e-06 prot_P08431 => alpha-D-galactose 1-phosphate + UDP-D-glucose  (cytoplasm)
   Genes: GAL7

6. UDPglucose--hexose-1-phosphate uridylyltransferase (No1) (r_1071No1)
   alpha-D-galactose 1-phosphate + UDP-D-glucose + 7.716e-06 prot_P08431 => D-glucose 1-phosphate + UDP-D-galactose  (cytoplasm)
   Genes: GAL7

7. UTP-glucose-1-phosphate uridylyltransferase (arm) (arm_r_1084)
   D-glucose 1-phosphate + H+ + UTP => pmet_r_1084  (cytoplasm)
   Genes: YHL012W or UGP1

8. UTP-glucose-1-phosphate uridylyltransferase (No1) (r_1084No1)
   pmet_r_1084 + 2.9728e-06 prot_P38709 => diphosphate + UDP-D-glucose  (cytoplasm)
   Genes: YHL012W

9. UTP-glucose-1-phosphate uridylyltransferase (reversible) (arm) (arm_r_1084_REV)
   diphosphate + UDP-D-glucose => pmet_r_1084_REV  (cytoplasm)
   Genes: YHL012W or UGP1

10. UTP-glucose-1-phosphate uridylyltransferase (reversible) (No1) (r_1084_REVNo1)
   4.3745e-05 prot_P38709 + pmet_r_1084_REV => D-glucose 1-phosphate + H+ + UTP  (cytoplasm)
   Genes: YHL012W

11. phosphoglucomutase (reversible) (arm) (arm_r_0888_REV)
   D-glucose 1-phosphate => pmet_r_0888_REV  (cytoplasm)
   Genes: PGM2 or PGM1

12. phosphoglucomutase (reversible) (No1) (r_0888_REVNo1)
   1.292e-06 prot_P37012 + pmet_r_0888_REV => D-glucose 6-phosphate  (cytoplasm)
   Genes: PGM2

13. glucose-6-phosphate isomerase (No1) (r_0467No1)
   D-glucose 6-phosphate + 4.0552e-07 prot_P12709 => D-fructose 6-phosphate  (cytoplasm)
   Genes: PGI1

14. glutamine-fructose-6-phosphate transaminase (arm) (arm_r_0477)
   D-fructose 6-phosphate + L-glutamine => pmet_r_0477  (cytoplasm)
   Genes: YMR084W or GFA1

15. glutamine-fructose-6-phosphate transaminase (No1) (r_0477No1)
   pmet_r_0477 + 7.8247e-06 prot_A2P2R3 => alpha-D-glucosamine 6-phosphate + L-glutamate  (cytoplasm)
   Genes: YMR084W

16. N-acetylglucosamine-6-phosphate synthase (No1) (r_0760No1)
   acetyl-CoA + alpha-D-glucosamine 6-phosphate + 7.3099e-06 prot_P43577 => CoA + H+ + N-acetyl-D-glucosamine 6-phosphate  (cytoplasm)
   Genes: GNA1

17. phosphoacetylglucosamine mutase (No1) (r_0882No1)
   N-acetyl-D-glucosamine 6-phosphate + 9.4482e-05 prot_P38628 => N-acetyl-alpha-D-glucosamine 1-phosphate  (cytoplasm)
   Genes: PCM1

18. UDP-N-acetylglucosamine diphosphorylase (No1) (r_1069No1)
   H+ + N-acetyl-alpha-D-glucosamine 1-phosphate + UTP + 7.8691e-05 prot_P43123 => diphosphate + UDP-N-acetyl-alpha-D-glucosamine  (cytoplasm)
   Genes: QRI1

19. chitin synthase (arm) (arm_r_0272)
   UDP-N-acetyl-alpha-D-glucosamine => pmet_r_0272  (cytoplasm)
   Genes: CHS3 or CHS2 or CHS1

20. chitin synthase (No1) (r_0272No1)
   pmet_r_0272 + 6.8477e-07 prot_P29465 => chitin + H+ + UDP  (cytoplasm)
   Genes: CHS3

21. chitin deacetylase (arm) (arm_r_0271)
   chitin + H2O => pmet_r_0271  (cytoplasm)
   Genes: CDA1 or CDA2

22. chitin deacetylase (No1) (r_0271No1)
   pmet_r_0271 [cytoplasm] + 5.0272e-07 prot_Q06702 [cytoplasm] => acetate [cytoplasm] + chitosan [cell envelope] + H+ [cytoplasm]
   Genes: CDA1

23. chitin deacetylase (No2) (r_0271No2)
   pmet_r_0271 [cytoplasm] + 5.0272e-07 prot_Q06703 [cytoplasm] => acetate [cytoplasm] + chitosan [cell envelope] + H+ [cytoplasm]
   Genes: CDA2

24. chitin synthase (No2) (r_0272No2)
   pmet_r_0272 + 6.8477e-07 prot_P14180 => chitin + H+ + UDP  (cytoplasm)
   Genes: CHS2

25. chitin synthase (No3) (r_0272No3)
   pmet_r_0272 + 6.8477e-07 prot_P08004 => chitin + H+ + UDP  (cytoplasm)
   Genes: CHS1

26. UDP-N-acetylglucosamine diphosphorylase (reversible) (No1) (r_1069_REVNo1)
   diphosphate + UDP-N-acetyl-alpha-D-glucosamine + 3.3069e-05 prot_P43123 => H+ + N-acetyl-alpha-D-glucosamine 1-phosphate + UTP  (cytoplasm)
   Genes: QRI1

27. phosphoacetylglucosamine mutase (reversible) (No1) (r_0882_REVNo1)
   N-acetyl-alpha-D-glucosamine 1-phosphate + 9.4482e-05 prot_P38628 => N-acetyl-D-glucosamine 6-phosphate  (cytoplasm)
   Genes: PCM1

28. N-acetylglucosamine-6-phosphate synthase (reversible) (No1) (r_0760_REVNo1)
   CoA + H+ + N-acetyl-D-glucosamine 6-phosphate + 7.3099e-06 prot_P43577 => acetyl-CoA + alpha-D-glucosamine 6-phosphate  (cytoplasm)
   Genes: GNA1

29. phosphoglucosamine mutase (reversible) (No1) (r_0890_REVNo1)
   alpha-D-glucosamine 6-phosphate + 9.4482e-05 prot_P38628 => alpha-D-glucosamine 1-phosphate  (cytoplasm)
   Genes: PCM1

30. phosphoglucosamine mutase (No1) (r_0890No1)
   alpha-D-glucosamine 1-phosphate + 9.4482e-05 prot_P38628 => alpha-D-glucosamine 6-phosphate  (cytoplasm)
   Genes: PCM1

31. glutamine-fructose-6-phosphate transaminase (No2) (r_0477No2)
   pmet_r_0477 + 7.8247e-06 prot_P14742 => alpha-D-glucosamine 6-phosphate + L-glutamate  (cytoplasm)
   Genes: GFA1

32. glucose-6-phosphate isomerase (reversible) (No1) (r_0467_REVNo1)
   D-fructose 6-phosphate + 4.0552e-07 prot_P12709 => D-glucose 6-phosphate  (cytoplasm)
   Genes: PGI1

33. phosphoglucomutase (arm) (arm_r_0888)
   D-glucose 6-phosphate => pmet_r_0888  (cytoplasm)
   Genes: PGM2 or PGM1

34. phosphoglucomutase (No1) (r_0888No1)
   pmet_r_0888 + 1.292e-06 prot_P37012 => D-glucose 1-phosphate  (cytoplasm)
   Genes: PGM2

35. phosphoglucomutase (No2) (r_0888No2)
   pmet_r_0888 + 1.292e-06 prot_P33401 => D-glucose 1-phosphate  (cytoplasm)
   Genes: PGM1

36. mannose-6-phosphate isomerase (reversible) (No1) (r_0723_REVNo1)
   D-fructose 6-phosphate + 1.9701e-06 prot_P29952 => D-mannose 6-phosphate  (cytoplasm)
   Genes: PMI40

37. mannose-6-phosphate isomerase (No1) (r_0723No1)
   D-mannose 6-phosphate + 1.3889e-05 prot_P29952 => D-fructose 6-phosphate  (cytoplasm)
   Genes: PMI40

38. phosphomannomutase (reversible) (No1) (r_0902_REVNo1)
   D-mannose 6-phosphate + 0.0003367 prot_P07283 => D-mannose 1-phosphate  (cytoplasm)
   Genes: SEC53

39. mannose-1-phosphate guanylyltransferase (No1) (r_0722No1)
   D-mannose 1-phosphate + GTP + H+ + 1.418e-06 prot_P41940 => diphosphate + GDP-alpha-D-mannose  (cytoplasm)
   Genes: PSA1

40. phosphomannomutase (No1) (r_0902No1)
   D-mannose 1-phosphate + 6.3131e-05 prot_P07283 => D-mannose 6-phosphate  (cytoplasm)
   Genes: SEC53

41. phosphoglucomutase (reversible) (No2) (r_0888_REVNo2)
   1.292e-06 prot_P33401 + pmet_r_0888_REV => D-glucose 6-phosphate  (cytoplasm)
   Genes: PGM1

42. UTP-glucose-1-phosphate uridylyltransferase (reversible) (No2) (r_1084_REVNo2)
   1.0288e-05 prot_P32861 + pmet_r_1084_REV => D-glucose 1-phosphate + H+ + UTP  (cytoplasm)
   Genes: UGP1

43. UTP-glucose-1-phosphate uridylyltransferase (No2) (r_1084No2)
   pmet_r_1084 + 1.0288e-05 prot_P32861 => diphosphate + UDP-D-glucose  (cytoplasm)
   Genes: UGP1

44. hexokinase (D-fructose:ATP) (arm) (arm_r_0533)
   ATP + D-fructose => pmet_r_0533  (cytoplasm)
   Genes: NGK1 or HXK1 or HXK2

45. hexokinase (D-fructose:ATP) (No1) (r_0533No1)
   pmet_r_0533 + 4.4587e-06 prot_Q06204 => ADP + D-fructose 6-phosphate + H+  (cytoplasm)
   Genes: NGK1

46. hexokinase (D-fructose:ATP) (No2) (r_0533No2)
   pmet_r_0533 + 1.0138e-06 prot_P04806 => ADP + D-fructose 6-phosphate + H+  (cytoplasm)
   Genes: HXK1

47. hexokinase (D-fructose:ATP) (No3) (r_0533No3)
   pmet_r_0533 + 2.1924e-06 prot_P04807 => ADP + D-fructose 6-phosphate + H+  (cytoplasm)
   Genes: HXK2

48. hexokinase (D-glucose:ATP) (arm) (arm_r_0534)
   ATP + D-glucose => pmet_r_0534  (cytoplasm)
   Genes: NGK1 or GLK1 or HXK1 or HXK2

49. hexokinase (D-glucose:ATP) (No1) (r_0534No1)
   0.00016633 prot_Q06204 + pmet_r_0534 => ADP + D-glucose 6-phosphate + H+  (cytoplasm)
   Genes: NGK1

50. hexokinase (D-glucose:ATP) (No2) (r_0534No2)
   pmet_r_0534 + 1.0138e-06 prot_P17709 => ADP + D-glucose 6-phosphate + H+  (cytoplasm)
   Genes: GLK1

51. hexokinase (D-glucose:ATP) (No3) (r_0534No3)
   1.0138e-06 prot_P04806 + pmet_r_0534 => ADP + D-glucose 6-phosphate + H+  (cytoplasm)
   Genes: HXK1

52. hexokinase (D-glucose:ATP) (No4) (r_0534No4)
   2.1924e-06 prot_P04807 + pmet_r_0534 => ADP + D-glucose 6-phosphate + H+  (cytoplasm)
   Genes: HXK2

53. hexokinase (D-mannose:ATP) (arm) (arm_r_0535)
   ATP + D-mannose => pmet_r_0535  (cytoplasm)
   Genes: NGK1 or HXK1 or HXK2

54. hexokinase (D-mannose:ATP) (No1) (r_0535No1)
   4.4587e-06 prot_Q06204 + pmet_r_0535 => ADP + D-mannose 6-phosphate + H+  (cytoplasm)
   Genes: NGK1

55. hexokinase (D-mannose:ATP) (No2) (r_0535No2)
   1.0138e-06 prot_P04806 + pmet_r_0535 => ADP + D-mannose 6-phosphate + H+  (cytoplasm)
   Genes: HXK1

56. hexokinase (D-mannose:ATP) (No3) (r_0535No3)
   2.1924e-06 prot_P04807 + pmet_r_0535 => ADP + D-mannose 6-phosphate + H+  (cytoplasm)
   Genes: HXK2

57. phosphopentomutase (arm) (arm_r_0907)
   alpha-D-ribose 1-phosphate(2-) => pmet_r_0907  (cytoplasm)
   Genes: PGM1 or PGM2 or PRM15

58. phosphopentomutase (No1) (r_0907No1)
   1.292e-06 prot_P33401 + pmet_r_0907 => ribose-5-phosphate  (cytoplasm)
   Genes: PGM1

59. phosphopentomutase (reversible) (arm) (arm_r_0907_REV)
   ribose-5-phosphate => pmet_r_0907_REV  (cytoplasm)
   Genes: PGM1 or PGM2 or PRM15

60. phosphopentomutase (reversible) (No1) (r_0907_REVNo1)
   1.292e-06 prot_P33401 + pmet_r_0907_REV => alpha-D-ribose 1-phosphate(2-)  (cytoplasm)
   Genes: PGM1

61. phosphopentomutase (reversible) (No2) (r_0907_REVNo2)
   1.292e-06 prot_P37012 + pmet_r_0907_REV => alpha-D-ribose 1-phosphate(2-)  (cytoplasm)
   Genes: PGM2

62. phosphopentomutase (reversible) (No3) (r_0907_REVNo3)
   1.6057e-06 prot_Q03262 + pmet_r_0907_REV => alpha-D-ribose 1-phosphate(2-)  (cytoplasm)
   Genes: PRM15

63. phosphopentomutase (No2) (r_0907No2)
   1.292e-06 prot_P37012 + pmet_r_0907 => ribose-5-phosphate  (cytoplasm)
   Genes: PGM2

64. phosphopentomutase (No3) (r_0907No3)
   pmet_r_0907 + 1.6057e-06 prot_Q03262 => ribose-5-phosphate  (cytoplasm)
   Genes: PRM15

Genes: CDA1, CDA2, CHS3, CHS2, CHS1, GAL1, GAL7, PGI1, YMR084W, GFA1, NGK1, HXK1, HXK2, GLK1, PSA1, PMI40, GNA1, PCM1, PGM2, PGM1, SEC53, PRM15, QRI1, GAL10, YHL012W, UGP1